EMBL GEMs Atlantibacter hermannii NBRC 105704: Methionine Metabolism
Organism: Atlantibacter hermannii NBRC 105704
14 reactions and 17 genes.
The model file names no subsystems; reactions are grouped by the subsystem or pathway that their identifiers have in BiGG, VMH, KEGG or MetaCyc, so a group may be only a fragment of its pathway.

reaction | equation | compartment | EC | gene rule | PMID
Homoserine O-succinyltransferase | L-Homoserine + Succinyl-CoA => CoA + O-Succinyl-L-homoserine | cytosol | 2.3.1.46 | metA | -
O-succinylhomoserine lyase (L-cysteine) | L-Cysteine + O-Succinyl-L-homoserine => L-Cystathionine + H+ + Succinate | cytosol | 2.5.1.48 | metB | -
Cystathionine b-lyase | L-Cystathionine + H2O => L-Homocysteine + Ammonium + Pyruvate | cytosol | 4.4.1.8 | metC or metC or I6G45_RS10155 or I6G45_RS12030 | -
Homocysteine S-methyltransferase | S-Adenosyl-L-methionine + L-Homocysteine => S-Adenosyl-L-homocysteine + H+ + L-Methionine | cytosol | 2.1.1.10 | mmuM | -
S-adenosylhomocysteine nucleosidase | S-Adenosyl-L-homocysteine + H2O => Adenine + S-Ribosyl-L-homocysteine | cytosol | 3.2.2.9 | mtnN or dgt | -
S-ribosylhomocysteine cleavage enzyme | S-Ribosyl-L-homocysteine => 4,5-dihydroxy-2,3-pentanedione + L-Homocysteine | cytosol | 4.4.1.21 | luxS | -
4,5-dihydroxy-2,3-pentanedione cyclization (spontaneous) | 4,5-dihydroxy-2,3-pentanedione => H2O + 4-hydroxy-5-methyl-3(2H)-furanone | cytosol | - | none (spontaneous) | -
Homocysteine Methyltransferase | L-Homocysteine + S-Methyl-L-methionine => H+ + 2 L-Methionine | cytosol | 2.1.1.10 | mmuM | -
Methionine adenosyltransferase | ATP + H2O + L-Methionine => S-Adenosyl-L-methionine + Phosphate + Diphosphate | cytosol | 2.5.1.6 | metK or metK | -
Cytosine 5 methyltransferase | S-Adenosyl-L-methionine + Cytosine <=> S-Adenosyl-L-homocysteine + H+ + 5-Methylcytosine | cytosol | 2.1.1.37 | - | -
Methionine synthase | 5-Methyltetrahydrofolate + L-Homocysteine => H+ + L-Methionine + 5,6,7,8-Tetrahydrofolate | cytosol | 2.1.1.13 | metE or metH | -
METS | 5-Methyltetrahydrofolate + L-Homocysteine => L-Methionine + 5,6,7,8-Tetrahydrofolate | cytosol | 2.1.1.13 | metE or metH | -
L-methionine-S-oxide reductase | L-Methionine Sulfoxide + Reduced thioredoxin => H2O + L-Methionine + Oxidized thioredoxin | cytosol | 1.8.4.14 | (msrA and trxA) or (msrA and trxC) or (I6G45_RS19835 and trxA) or (I6G45_RS19835 and trxC) | -
L-methionine-R-sulfoxide reductase | L-methionine-R-sulfoxide + Reduced thioredoxin => H2O + L-Methionine + Oxidized thioredoxin | cytosol | 1.8.4.14 | (msrB and trxA) or (msrB and trxC) | -

Genes: mtnN, dgt, metC, I6G45_RS10155, I6G45_RS12030, mmuM, metA, metK, metE, metH, msrA, trxA, trxC, I6G45_RS19835, msrB, luxS, metB